Model Exported from COBRA Toolbox (emilpaulitz/PCM): glycerophospholipid metabolism
Organism: Arabidopsis thaliana
5 reactions and 11 genes.

- H2O, water [cytosol] + [GP0101] PC(16:0/18:2(9Z,12Z)) [outerChloroplastEnvelopeMembrane] -> Choline [cytosol] + H+, proton [cytosol] + [GP1001] PA(16:0/18:2(9Z,12Z)), eukaryotic [outerChloroplastEnvelopeMembrane]. phospholipase D (EC 3.1.4.4), encoded by lcl_NC_052357.1_prot_XP_038899227.1_28 or lcl_NC_052357.1_prot_XP_038899228.1_29 or lcl_NC_052357.1_prot_XP_038899229.1_30 or lcl_NC_052357.1_prot_XP_038899230.1_31 or lcl_NC_052357.1_prot_XP_038899231.1_32. KEGG R01310; MetaNetX MNXR192015.
- H2O, water [cytosol] + [GP0101] PC(18:1(9Z)_18:2(9Z,12Z)) [outerChloroplastEnvelopeMembrane] -> Choline [cytosol] + H+, proton [cytosol] + [GP1001] PA(18:1(9Z)_18:2(9Z,12Z)) [outerChloroplastEnvelopeMembrane]. phospholipase D (EC 3.1.4.4), encoded by lcl_NC_052357.1_prot_XP_038899227.1_28 or lcl_NC_052357.1_prot_XP_038899228.1_29 or lcl_NC_052357.1_prot_XP_038899229.1_30 or lcl_NC_052357.1_prot_XP_038899230.1_31 or lcl_NC_052357.1_prot_XP_038899231.1_32. KEGG R01310; MetaNetX MNXR192015.
- H2O, water [cytosol] + [GP0101] PC(18:2(9Z,12Z)/18:2(9Z,12Z)) [outerChloroplastEnvelopeMembrane] -> Choline [cytosol] + H+, proton [cytosol] + [GP1001] PA(18:2(9Z,12Z)/18:2(9Z,12Z)) [outerChloroplastEnvelopeMembrane]. phospholipase D (EC 3.1.4.4), encoded by lcl_NC_052357.1_prot_XP_038899227.1_28 or lcl_NC_052357.1_prot_XP_038899228.1_29 or lcl_NC_052357.1_prot_XP_038899229.1_30 or lcl_NC_052357.1_prot_XP_038899230.1_31 or lcl_NC_052357.1_prot_XP_038899231.1_32. KEGG R01310; MetaNetX MNXR192015.
- NADH + H+, proton + Dihydroxyacetone phosphate -> NAD+ + sn-Glycerol 3-phosphate in the chloroplast. sn-Glycerol-3-phosphate:NAD+ 2-oxidoreductase (EC 1.1.1.8), encoded by lcl_NC_052355.1_prot_XP_038893108.1_446. Rhea 11092, 11093; KEGG R00842; MetaNetX MNXR99876.
- NADP+ + sn-Glycerol 3-phosphate -> NADPH + H+, proton + Dihydroxyacetone phosphate in the chloroplast. sn-glycerol-3-phosphate:NADP+ 2-oxidoreductase (EC 1.1.1.94), encoded by GRMZM2G063258_T02.CDS or GRMZM2G063258_T03.CDS or GRMZM2G063258_T05.CDS or GRMZM2G063258_T04.CDS or GRMZM2G063258_T01.CDS. Rhea 11096, 11097; KEGG R00844; MetaNetX MNXR99877. Evidence and GPR from Uniprot or BRENDA

Genes: lcl_NC_052355.1_prot_XP_038893108.1_446, lcl_NC_052357.1_prot_XP_038899227.1_28, lcl_NC_052357.1_prot_XP_038899228.1_29, lcl_NC_052357.1_prot_XP_038899229.1_30, lcl_NC_052357.1_prot_XP_038899230.1_31, lcl_NC_052357.1_prot_XP_038899231.1_32, GRMZM2G063258_T02.CDS, GRMZM2G063258_T03.CDS, GRMZM2G063258_T05.CDS, GRMZM2G063258_T04.CDS, GRMZM2G063258_T01.CDS